Cardiolipin Biosynthesis CL(12:0/a-15:0/a-17:0/19:0) (SMP0192243)

Organism: Homo sapiens
Category: Metabolite Pathway / Metabolic

Summary
Cardiolipin (CL) is an important component of the inner mitochondrial membrane where it constitutes about 20% of the total lipid composition. It is essential for the optimal function of numerous enzymes that are involved in mitochondrial energy metabolism (Wikipedia). Cardiolipin biosynthesis occurs mainly in the mitochondria, but there also exists an alternative synthesis route for CDP-diacylglycerol that takes place in the endoplasmic reticulum. This second route may supplement this pathway. All membrane-localized enzymes are coloured dark green in the image. First, dihydroxyacetone phosphate (or glycerone phosphate) from glycolysis is used by the cytosolic enzyme glycerol-3-phosphate dehydrogenase [NAD(+)] to synthesize sn-glycerol 3-phosphate. Second, the mitochondrial outer membrane enzyme glycerol-3-phosphate acyltransferase esterifies an acyl-group to the sn-1 position of sn-glycerol 3-phosphate to form 1-acyl-sn-glycerol 3-phosphate (lysophosphatidic acid or LPA). Third, the enzyme 1-acyl-sn-glycerol-3-phosphate acyltransferase converts LPA into phosphatidic acid (PA or 1,2-diacyl-sn-glycerol 3-phosphate) by esterifying an acyl-group to the sn-2 position of the glycerol backbone. PA is then transferred to the inner mitochondrial membrane to continue cardiolipin synthesis. Fourth, magnesium-dependent phosphatidate cytidylyltransferase catalyzes the conversion of PA into CDP-diacylglycerol. Fifth, CDP-diacylglycerol--glycerol-3-phosphate 3-phosphatidyltransferase synthesizes phosphatidylglycerophosphate (PGP). Sixth, phosphatidylglycerophosphatase and protein-tyrosine phosphatase dephosphorylates PGP to form phosphatidylglycerol (PG). Last, cardiolipin synthase catalyzes the synthesis of cardiolipin by transferring a phosphatidyl group from a second CDP-diacylglycerol to PG. It requires a divalent metal cation cofactor.

References
PMID 16678169, PMID 21173190, PMID 22409430, PMID 16460752, PMID 24549054, PMID 7772607, PMID 14702039, PMID 17974005